phospholipid biosynthesis CL(16:1(9Z)/19:0cycv8c/19:0cycv8c/16:1(9Z)) (PW001641)

Organism: Escherichia coli K-12 MG1655
Source: ECMDB

Proteins:
1-acyl-sn-glycerol-3-phosphate acyltransferase (plsC, b3018, P26647); Acyl carrier protein (acpP, b1094, P0A6A8); CDP-diacylglycerol--glycerol-3-phosphate 3-phosphatidyltransferase (pgsA, b1912, P0ABF8); CDP-diacylglycerol--serine O-phosphatidyltransferase (pssA, b2585, P23830); Cardiolipin synthase (cls, b1249, P0A6H8); Cardiolipin synthase C (clsC, b1046, P75919); Glycerol-3-phosphate acyltransferase (plsB, b4041, P0A7A7); Glycerol-3-phosphate dehydrogenase [NAD(P)+] (gpsA, b3608, P0A6S7); Phosphatidate cytidylyltransferase (cdsA, b0175, P0ABG1); Phosphatidylglycerophosphatase A (pgpA, b0418, P18200); Phosphatidylglycerophosphatase B (pgpB, b1278, P0A924); Putative cardiolipin synthase ybhO (ybhO, b0789, P0AA84)

Metabolites:
CDP-DG(19:1(9Z)/18:1(9Z)); CL(16:1(9Z)/19:0cycv8c/19:0cycv8c/16:1(9Z)); Carbon dioxide; Coenzyme A; Cytidine monophosphate; Cytidine triphosphate; DG(19:1(9Z)/18:1(9Z)/0:0); Dihydroxyacetone phosphate; Ethanolamine; Glycerol; Glycerol 3-phosphate; Hydrogen ion; L-Serine; LPA(18:1(9Z)/0:0); NADP; NADPH; Octadecenoyl-CoA (N-C18:1CoA); PE(19:iso/19:iso); PG(16:1(9Z)/16:1(9Z)); PGP(16:1(9Z)/16:1(9Z)); PGP(18:1(9Z)/18:1(9Z)); PS(19:iso/18:1(9Z)); PS(19:iso/19:iso); Phosphate; Pyrophosphate; Stearoyl-CoA; Water

Reactions of these enzymes among the pathway's metabolites:
1. Dihydroxyacetone phosphate + Hydrogen Ion + NADPH => NADP + Glycerol 3-phosphate; enzyme: Glycerol-3-phosphate dehydrogenase [NAD(P)+] (gpsA)
2. DG(19:1(9Z)/18:1(9Z)/0:0) + Hydrogen Ion + Cytidine triphosphate => Pyrophosphate + CDP-DG(19:1(9Z)/18:1(9Z)); enzyme: Phosphatidate cytidylyltransferase (cdsA)
3. CDP-DG(19:1(9Z)/18:1(9Z)) + Glycerol 3-phosphate => Hydrogen Ion + Cytidine monophosphate + PGP(18:1(9Z)/18:1(9Z)); enzyme: CDP-diacylglycerol--glycerol-3-phosphate 3-phosphatidyltransferase (pgsA)
4. Water + PGP(16:1(9Z)/16:1(9Z)) => Phosphate + PG(16:1(9Z)/16:1(9Z)); enzyme: Phosphatidylglycerophosphatase A (pgpA), Phosphatidylglycerophosphatase B (pgpB)